One subsystem of Path2Models BMID000000141581, a genome-scale metabolic model of Methanothermobacter thermautotrophicus (strain ATCC 29096 / DSM 1053 / JCM 10044 / NBRC 100330 / Delta H): 3 reactions and 1 gene.
The model assigns no subsystems; reactions are grouped by the KEGG pathway of their KEGG reaction, so a group may be only a fragment of its pathway. Arrows are two-way because the pipeline did not curate directions.

1. L-Valine:2-oxoglutarate aminotransferase, EC 2.6.1.42, 2.6.1.6
   3-methyl-2-oxobutanoate + L-glutamate <=> L-valine zwitterion + 2-oxoglutarate  (intracellular)
   Genes: ilvE

2. L-Isoleucine:2-oxoglutarate aminotransferase, EC 2.6.1.42, 2.6.1.67
   2-oxoglutarate + L-isoleucine zwitterion <=> (S)-3-methyl-2-oxovalerate + L-glutamate  (intracellular)
   Genes: ilvE

3. L-Leucine:2-oxoglutarate aminotransferase, EC 2.6.1.42, 2.6.1.6, 2.6.1.67
   4-methyl-2-oxopentanoate + L-glutamate <=> L-leucine zwitterion + 2-oxoglutarate  (intracellular)
   Genes: ilvE

Subsystem: Glucosinolate biosynthesis